SGB_021 (petemeng/metagenomics-best-practices): tetrapyrrole biosynthesis I (from glutamate)
Organism: an organism or community that the file does not name
6 reactions and 5 genes.

- 2 5-Aminolevulinate → 2 H2O + H+ + Porphobilinogen in the cytosol. 5-aminolevulinate hydro-lyase (adding 5-aminolevulinate and cyclizing; porphobilinogen-forming) (EC 4.2.1.24), encoded by SGB_021__k141_45018_12.
- H2O + 4 Porphobilinogen → 4 NH3 + Hydroxymethylbilane in the cytosol. porphobilinogen:(4-[2-carboxyethyl]-3-[carboxymethyl]pyrrol-2-yl)methyltransferase (hydrolysing) (EC 2.5.1.61), encoded by SGB_021__k141_34543_3.
- Hydroxymethylbilane ⇌ H2O + UroporphyrinogenIII in the cytosol. Hydroxymethylbilane hydro-lyase(cyclizing) (EC 4.2.1.75), encoded by SGB_021__k141_49883_15.
- 5-Aminolevulinate ⇌ L-Glutamate1-semialdehyde in the cytosol. (S)-4-Amino-5-oxopentanoate 4,5-aminomutase (EC 5.4.3.8), no gene assigned.
- H+ + NADPH + L-Glutamyl-tRNA-Glu → NADP + L-Glutamate1-semialdehyde + tRNA-Glu in the cytosol. L-glutamate-semialdehyde: NADP+ oxidoreductase(L-glutamyl-tRNA(Glu)-forming) (EC 1.2.1.70), encoded by SGB_021__k141_79_30.
- ATP + L-Glutamate + tRNA-Glu → PPi + H+ + AMP + L-Glutamyl-tRNA-Glu in the cytosol. L-Glutamate:tRNA(Glu) ligase (AMP-forming) (EC 6.1.1.17), encoded by SGB_021__k141_39540_10.